SRR9220252.asm1 (Gibbons-Lab/2021_microbiome_course_data): Citric Acid Cycle
Organism: an organism or community that the file does not name
13 reactions and 17 genes.
The model file names no subsystems; reactions are grouped by the subsystem or pathway that their identifiers have in BiGG, VMH, KEGG or MetaCyc, so a group may be only a fragment of its pathway.

1. FRD, EC 1.3.5.1
   Flavin adenine dinucleotide reduced + Fumarate => Flavin adenine dinucleotide oxidized + Succinate  (cytosol)
   Genes: k141_38_41 or (k141_38_41 and k141_38_42)

2. Succinyl-CoA synthetase (ADP-forming) (SUCOAS), EC 6.2.1.5
   ATP + Coenzyme A + Succinate <=> ADP + Phosphate + Succinyl-CoA  (cytosol)
   Genes: k141_22_28 and k141_22_29

3. Fumarate reductase (FRD2)
   Fumarate + Menaquinol 8 => Menaquinone 8 + Succinate  (cytosol)
   Genes: k141_28_12 or k141_38_41 or (k141_38_41 and k141_38_42)

4. Fumarate reductase (FRD3), EC 1.3.99.1
   2-Demethylmenaquinol 8 + Fumarate => 2-Demethylmenaquinone 8 + Succinate  (cytosol)
   Genes: k141_28_12 or k141_38_41 or (k141_38_41 and k141_38_42)

5. Fumarase (FUM), EC 4.2.1.2
   Fumarate + H2O <=> L-Malate  (cytosol)
   Genes: k141_6_30

6. Malate dehydrogenase (MDH), EC 1.1.1.299, 1.1.1.37
   L-Malate + Nicotinamide adenine dinucleotide <=> H+ + Nicotinamide adenine dinucleotide - reduced + Oxaloacetate  (cytosol)
   Genes: k141_22_50 or k141_37_34 or k141_49_4

7. Citrate synthase (CS), EC 2.3.3.1, 2.3.3.16, 2.3.3.3
   Acetyl-CoA + H2O + Oxaloacetate => Citrate + Coenzyme A + H+  (cytosol)
   Genes: k141_26_6

8. Aconitate hydratase (ACONT), EC 4.2.1.3
   Citrate <=> Isocitrate  (cytosol)
   Genes: k141_15_64 or k141_45_23 or (k141_45_22 and k141_45_23)

9. Aconitase (half-reaction B, Isocitrate hydro-lyase) (ACONTb), EC 4.2.1.3
   Cis-Aconitate + H2O <=> Isocitrate  (cytosol)
   Genes: k141_15_64 or k141_45_23

10. Isocitrate dehydrogenase (NADP) (ICDHyr), EC 1.1.1.42
   Isocitrate + Nicotinamide adenine dinucleotide phosphate <=> 2-Oxoglutarate + CO2 + Nicotinamide adenine dinucleotide phosphate - reduced  (cytosol)
   Genes: k141_5_29 or k141_73_50

11. 2-Oxogluterate dehydrogenase (AKGDH), EC 1.2.1.52, 1.2.4.2, 1.8.1.4, 2.3.1.61
   2-Oxoglutarate + Coenzyme A + Nicotinamide adenine dinucleotide => CO2 + Nicotinamide adenine dinucleotide - reduced + Succinyl-CoA  (cytosol)
   Genes: k141_14_26 or k141_74_81

12. Aconitase (half-reaction A, Citrate hydro-lyase) (ACONTa), EC 4.2.1.3
   Citrate <=> Cis-Aconitate + H2O  (cytosol)
   Genes: k141_15_64 or k141_45_23

13. Succinate dehydrogenase (SUCD1), EC 1.3.5.1
   Flavin adenine dinucleotide reduced + Fumarate => Flavin adenine dinucleotide oxidized + Succinate  (cytosol)
   Genes: k141_38_41 or (k141_38_41 and k141_38_42)

Genes: k141_15_64, k141_45_23, k141_45_22, k141_14_26, k141_74_81, k141_26_6, k141_38_41, k141_38_42, k141_28_12, k141_6_30, k141_5_29, k141_73_50, k141_22_50, k141_37_34, k141_49_4, k141_22_28, k141_22_29